# Cardiolipin Biosynthesis CL(16:1(9Z)/18:2(9Z,12Z)/22:6(4Z,7Z,10Z,13Z,16Z,19Z)/22:5(4Z,7Z,10Z,13Z,16Z)) (SMP0641240)

Organism: Rattus norvegicus
Category: Metabolite Pathway / Metabolic

## Summary
Cardiolipin (CL) is an important component of the inner mitochondrial membrane where it constitutes about 20% of the total lipid composition. It is essential for the optimal function of numerous enzymes that are involved in mitochondrial energy metabolism (Wikipedia). Cardiolipin biosynthesis occurs mainly in the mitochondria, but there also exists an alternative synthesis route for CDP-diacylglycerol that takes place in the endoplasmic reticulum. This second route may supplement this pathway. All membrane-localized enzymes are coloured dark green in the image. First, dihydroxyacetone phosphate (or glycerone phosphate) from glycolysis is used by the cytosolic enzyme glycerol-3-phosphate dehydrogenase [NAD(+)] to synthesize sn-glycerol 3-phosphate. Second, the mitochondrial outer membrane enzyme glycerol-3-phosphate acyltransferase esterifies an acyl-group to the sn-1 position of sn-glycerol 3-phosphate to form 1-acyl-sn-glycerol 3-phosphate (lysophosphatidic acid or LPA). Third, the enzyme 1-acyl-sn-glycerol-3-phosphate acyltransferase converts LPA into phosphatidic acid (PA or 1,2-diacyl-sn-glycerol 3-phosphate) by esterifying an acyl-group to the sn-2 position of the glycerol backbone. PA is then transferred to the inner mitochondrial membrane to continue cardiolipin synthesis. Fourth, magnesium-dependent phosphatidate cytidylyltransferase catalyzes the conversion of PA into CDP-diacylglycerol. Fifth, CDP-diacylglycerol--glycerol-3-phosphate 3-phosphatidyltransferase synthesizes phosphatidylglycerophosphate (PGP). Sixth, phosphatidylglycerophosphatase and protein-tyrosine phosphatase dephosphorylates PGP to form phosphatidylglycerol (PG). Last, cardiolipin synthase catalyzes the synthesis of cardiolipin by transferring a phosphatidyl group from a second CDP-diacylglycerol to PG. It requires a divalent metal cation cofactor.

## References
PMID 15057822, PMID 22673903, PMID 15489334, PMID 15632090